One subsystem of AGORA2 Eubacterium rectale ERR2221160, a genome-scale metabolic model of Eubacterium rectale ERR2221160, version 2.01: 14 reactions and 9 genes.

1. 1-deoxy-D-xylulose 5-phosphate synthase, EC 4.1.3.37
   Glyceraldehyde 3-phosphate + proton + Pyruvate => Carbon dioxide + 1-deoxy-D-xylulose 5-phosphate  (cytosol)
   Genes: ERR2221160.contigs.RAST.CDS.1975 or ERR2221160.contigs.RAST.CDS.138

2. 1-deoxy-D-xylulose reductoisomerase, reversible, EC 1.1.1.267
   1-deoxy-D-xylulose 5-phosphate + proton + Nicotinamide adenine dinucleotide phosphate - reduced <=> 2-C-methyl-D-erythritol 4-phosphate + Nicotinamide adenine dinucleotide phosphate  (cytosol)
   Genes: ERR2221160.contigs.RAST.CDS.3660

3. 2-C-methyl-D-erythritol 4-phosphate cytidylyltransferase, EC 2.7.7.60
   2-C-methyl-D-erythritol 4-phosphate + CTP + proton => 4-(cytidine 5-diphospho)-2-C-methyl-D-erythritol + Diphosphate  (cytosol)
   Genes: ERR2221160.contigs.RAST.CDS.3096

4. 4-(cytidine 5-diphospho)-2-C-methyl-D-erythritol kinase, EC 2.7.1.148
   4-(cytidine 5-diphospho)-2-C-methyl-D-erythritol + ATP => 2-phospho-4-(cytidine 5-diphospho)-2-C-methyl-D-erythritol + ADP + proton  (cytosol)
   Genes: ERR2221160.contigs.RAST.CDS.3204

5. 2-C-methyl-D-erythritol 2,4-cyclodiphosphate synthase, EC 4.6.1.12
   2-phospho-4-(cytidine 5-diphospho)-2-C-methyl-D-erythritol => 2-C-methyl-D-erythritol 2,4-cyclodiphosphate + CMP  (cytosol)
   Genes: ERR2221160.contigs.RAST.CDS.2813

6. 2C-methyl-D-erythritol 2,4 cyclodiphosphate dehydratase, EC 1.17.7.1
   2-C-methyl-D-erythritol 2,4-cyclodiphosphate + Nicotinamide adenine dinucleotide - reduced => 1-hydroxy-2-methyl-2-(E)-butenyl 4-diphosphate + Water + Nicotinamide adenine dinucleotide  (cytosol)
   Genes: ERR2221160.contigs.RAST.CDS.3662

7. 1-hydroxy-2-methyl-2-(E)-butenyl 4-diphosphate reductase (dmpp), EC 1.17.1.2
   1-hydroxy-2-methyl-2-(E)-butenyl 4-diphosphate + proton + Nicotinamide adenine dinucleotide - reduced => Dimethylallyl diphosphate + Water + Nicotinamide adenine dinucleotide  (cytosol)
   Genes: ERR2221160.contigs.RAST.CDS.1754

8. 4-hydroxy-3-methylbut-2-enyl diphosphate reductase (NADP), reversible, EC 1.17.1.2
   1-hydroxy-2-methyl-2-(E)-butenyl 4-diphosphate + proton + Nicotinamide adenine dinucleotide phosphate - reduced <=> Dimethylallyl diphosphate + Water + Nicotinamide adenine dinucleotide phosphate  (cytosol)
   Genes: ERR2221160.contigs.RAST.CDS.1754

9. 1-hydroxy-2-methyl-2-(E)-butenyl 4-diphosphate reductase (ipdp), EC 1.17.1.2
   1-hydroxy-2-methyl-2-(E)-butenyl 4-diphosphate + proton + Nicotinamide adenine dinucleotide - reduced => Water + Isopentenyl diphosphate + Nicotinamide adenine dinucleotide  (cytosol)
   Genes: ERR2221160.contigs.RAST.CDS.1754

10. geranylgeranyltranstransferase, EC 2.5.1.81
   2-trans,6-trans,10-trans-geranylgeranyl diphosphate(3-) + Isopentenyl diphosphate => all-trans-Pentaprenyl diphosphate + Diphosphate  (cytosol)
   Genes: ERR2221160.contigs.RAST.CDS.1771

11. trans-pentaprenyltranstransferase, EC 2.5.1.90
   Isopentenyl diphosphate + all-trans-Pentaprenyl diphosphate => all-trans-Hexaprenyl diphosphate + Diphosphate  (cytosol)
   Genes: ERR2221160.contigs.RAST.CDS.1771

12. trans-hexaprenyltranstransferase, EC 2.5.1.30
   all-trans-Hexaprenyl diphosphate + Isopentenyl diphosphate => all-trans-Heptaprenyl diphosphate + Diphosphate  (cytosol)
   Genes: unknown gene and ERR2221160.contigs.RAST.CDS.1771

13. all-trans-Heptaprenyltransferase, EC 2.5.1.90
   all-trans-Heptaprenyl diphosphate + Isopentenyl diphosphate => all-trans-Octaprenyl diphosphate + Diphosphate  (cytosol)

14. isopentenyl-diphosphateNAD(P)+ oxidoreductase, EC 1.17.1.2
   1-hydroxy-2-methyl-2-(E)-butenyl 4-diphosphate + proton + Nicotinamide adenine dinucleotide phosphate - reduced => Water + Isopentenyl diphosphate + Nicotinamide adenine dinucleotide phosphate  (cytosol)
   Genes: ERR2221160.contigs.RAST.CDS.1754

Genes: ERR2221160.contigs.RAST.CDS.3204, ERR2221160.contigs.RAST.CDS.1754, ERR2221160.contigs.RAST.CDS.3660, ERR2221160.contigs.RAST.CDS.1975, ERR2221160.contigs.RAST.CDS.138, ERR2221160.contigs.RAST.CDS.1771, ERR2221160.contigs.RAST.CDS.3662, ERR2221160.contigs.RAST.CDS.2813, ERR2221160.contigs.RAST.CDS.3096

Subsystem: Terpenoid backbone biosynthesis